Sterol Biosynthesis in an organism or community that the file does not name
Subsystem of ChargeInt (egreen18/LrGG_GEM), a genome-scale metabolic model of an organism or community that the file does not name. It holds 6 reactions and 3 genes.
The model file names no subsystems; reactions are grouped by the subsystem or pathway that their identifiers have in BiGG, VMH, KEGG or MetaCyc, so a group may be only a fragment of its pathway.

reaction | equation | compartment | EC | gene rule | PMID
Mevalonate kinase  atp | ATP + R Mevalonate -> ADP + H+ + R 5 Phosphomevalonate | cytosol | 2.7.1.36 | lcl_NC_013198_1_prot_WP_005685900_1_1456 | -
Phosphomevalonate kinase | ATP + R 5 Phosphomevalonate -> ADP + R 5 Diphosphomevalonate | cytosol | 2.7.4.2 | lcl_NC_013198_1_prot_WP_005685796_1_1018 | -
Diphosphomevalonate decarboxylase | ATP + R 5 Diphosphomevalonate -> ADP + Phosphate + CO2 + Isopentenyl diphosphate | cytosol | 4.1.1.33 | lcl_NC_013198_1_prot_WP_005685903_1_1457 | -
Mevalonate kinase  ctp | CTP + R Mevalonate -> H+ + CDP + R 5 Phosphomevalonate | cytosol | 2.7.1.36 | lcl_NC_013198_1_prot_WP_005685900_1_1456 | -
Mevalonate kinase  gtp | GTP + R Mevalonate -> H+ + GDP + R 5 Phosphomevalonate | cytosol | 2.7.1.36 | lcl_NC_013198_1_prot_WP_005685900_1_1456 | -
Mevalonate kinase  utp | UTP + R Mevalonate -> H+ + UDP + R 5 Phosphomevalonate | cytosol | 2.7.1.36 | lcl_NC_013198_1_prot_WP_005685900_1_1456 | -